One subsystem of 2420310.3 (emmamglass/Bacterial_Pathogens_GENRE_Database), a genome-scale metabolic model of Streptococcus sp. FDAARGOS_522: 15 reactions and 19 genes.
The model file names no subsystems; reactions are grouped by the subsystem or pathway that their identifiers have in BiGG, VMH, KEGG or MetaCyc, so a group may be only a fragment of its pathway.
Identifiers like apel:CA267_016805 are KEGG genes, often of other species, which seem to stand in for this genome's matching genes.

1. NAD diphosphatase, EC 3.6.1.22, 3.6.1.9
   H2O + NAD => AMP + 2 H+ + Nicotinamide ribonucleotide  (cytosol)
   Genes: apel:CA267_016805 or bhl:Bache_1996

2. Atp:Nicotinamide-Nucleotide Adenylyltransferase, Nucleus, EC 2.7.7.1, 2.7.7.18
   Nicotinamide ribonucleotide + ATP <=> NAD + PPi  (cytosol)
   Genes: sag:SAG1662 or cpro:CPRO_05830 or mul:MUL_3692 or smf:Smon_0517

3. Nicotinamide ribonucleotide phosphohydrolase, EC 3.1.3.5
   H2O + Nicotinamide ribonucleotide <=> N-Ribosylnicotinamide + Phosphate  (cytosol)
   Genes: paee:R70331_06225 or sagm:BSA_14120 or bih:BIP78_1623 or llm:llmg_0192

4. N-Ribosylnicotinamide:orthophosphate ribosyltransferase, EC 2.4.2.1
   Phosphate + N-Ribosylnicotinamide <=> H+ + Nicotinamide + Ribose 1-phosphate  (cytosol)
   Genes: sag:SAG1178 or sagm:BSA_12590

5. Nicotinamidase, EC 3.5.1.19, 3.5.1.4
   Nicotinamide + H2O <=> NH3 + Niacin  (cytosol)
   Genes: tep:TepRe1_1603

6. Nicotinate Phosphoribosyltransferase, EC 2.4.2.11
   PPi + Nicotinate ribonucleotide <=> PRPP + Niacin  (cytosol)
   Genes: sag:SAG0295 or aaxa:NCTC10138_01451

7. Nicotinate D-ribonucleoside:orthophosphate ribosyltransferase, EC 2.4.2.1
   Nicotinate D-ribonucleoside + Phosphate <=> H+ + Niacin + Ribose 1-phosphate  (cytosol)
   Genes: sag:SAG1178 or sagm:BSA_12590

8. ATP:N-ribosylnicotinamide 5'-phosphotransferase, EC 2.7.1.22
   ATP + N-Ribosylnicotinamide <=> ADP + H+ + Nicotinamide ribonucleotide  (cytosol)
   Genes: smf:Smon_0517

9. Nicotinamide-D-ribonucleotide amidohydrolase, EC 3.5.1.42
   H2O + Nicotinamide ribonucleotide <=> NH3 + Nicotinate ribonucleotide  (cytosol)
   Genes: sak:SAK_2033

10. Atp:Nicotinamide-Nucleotide Adenylyltransferase, Nucleus, EC 2.7.7.1, 2.7.7.18
   Nicotinate ribonucleotide + ATP => Deamido-NAD + PPi  (cytosol)
   Genes: sag:SAG1662 or cpro:CPRO_05830 or mul:MUL_3692 or smf:Smon_0517

11. Deamino-NAD+ nucleotidohydrolase, EC 3.6.1.22, 3.6.1.9
   H2O + Deamido-NAD <=> AMP + 2 H+ + Nicotinate ribonucleotide  (cytosol)
   Genes: apel:CA267_016805 or bhl:Bache_1996

12. Nicotinate D-ribonucleotide phosphohydrolase, EC 3.1.3.5
   H2O + Nicotinate ribonucleotide => Nicotinate D-ribonucleoside + Phosphate  (cytosol)
   Genes: paee:R70331_06225 or sagm:BSA_14120 or bih:BIP78_1623 or llm:llmg_0192

13. Nad(+) Synthetase, EC 6.3.1.5, 6.3.5.1
   ATP + NH3 + Deamido-NAD => NAD + PPi + AMP + 2 H+  (cytosol)
   Genes: sag:SAG0296

14. N-ribosylnicotinamide ribohydrolase, EC 3.2.2.-, 3.2.2.1
   H2O + N-Ribosylnicotinamide => H+ + Nicotinamide + beta-D-Ribofuranose  (cytosol)
   Genes: sag:SAG0528

15. Rxnbwi-19.X, EC 2.7.1.23
   ATP + NAD <=> NADP + ADP + H+  (cytosol)
   Genes: san:gbs1161

Subsystem: Nicotinate and nicotinamide metabolism